Fructose and mannose metabolism in an organism or community that the file does not name
Subsystem of SRR9219911.asm1 (Gibbons-Lab/2021_microbiome_course_data), a genome-scale metabolic model of an organism or community that the file does not name. It holds 8 reactions and 7 genes.
The model file names no subsystems; reactions are grouped by the subsystem or pathway that their identifiers have in BiGG, VMH, KEGG or MetaCyc, so a group may be only a fragment of its pathway.

1. A6PAG
   ATP + D-Galactose -> ADP + D-Galactose 6-phosphate + H+  (cytosol)
   Genes: k141_34_6

2. A6PAG2
   ATP + Beta D-Galactose -> ADP + D-Galactose 6-phosphate + H+  (cytosol)
   Genes: k141_34_6

3. ABFPT2
   ATP + Beta-D-fructose -> ADP + D-Fructose 6-phosphate + H+  (cytosol)

4. CD6P
   CTP + D-Fructose 6-phosphate -> CDP + D-Fructose 1,6-bisphosphate + H+  (cytosol)
   Genes: k141_38_12

5. ID6P
   D-Fructose 6-phosphate + ITP -> D-Fructose 1,6-bisphosphate + H+ + IDP  (cytosol)
   Genes: k141_38_12

6. UTP:D-fructose-6-phosphate 1-phosphotransferase EC:2.7.1.11 (r0191)
   D-Fructose 6-phosphate + UTP -> D-Fructose 1,6-bisphosphate + H+ + UDP  (cytosol)
   Genes: k141_38_12

7. D Fructose 1 phosphate D glyceraldehyde 3 phosphate lyase (FBA2), EC 4.1.2.13
   D-Fructose 1-phosphate <-> Dihydroxyacetone phosphate + D-Glyceraldehyde  (cytosol)
   Genes: k141_21_94

8. D sorbitol dehydrogenase  D fructose producing (SBTD_D2), EC 1.1.1.14, 1.1.1.15
   Nicotinamide adenine dinucleotide + D-Sorbitol -> D-Fructose + H+ + Nicotinamide adenine dinucleotide - reduced  (cytosol)
   Genes: k141_17_232 or k141_17_84 or k141_21_90 or k141_24_107

Genes: k141_34_6, k141_38_12, k141_21_94, k141_17_232, k141_17_84, k141_21_90, k141_24_107